AGORA2 Enterococcus faecalis 12107: Glycolysis/gluconeogenesis
Organism: Enterococcus faecalis 12107
30 reactions and 33 genes.

1. 6-phospho-beta-glucosidase (6PHBG), EC 3.2.1.86
   Water + Salicin 6-phosphate -> 2-(Hydroxymethyl)phenol + D-Glucose 6-phosphate  (cytosol)
   Genes: UMM_RS09840 or UMM_RS10480 or UMM_RS05045 or UMM_RS04950 or UMM_RS08975 or UMM_RS04945 or UMM_RS13815
   MetaNetX MNXR68225

2. alpha-D-Glucose 6-phosphate ketol-isomerase (G6PI), EC 5.3.1.9
   D-Glucose 6-phosphate <-> beta-D-glucose 6-phosphate  (cytosol)
   Genes: UMM_RS09870
   MetaNetX MNXR69084

3. beta-D-Glucose 6-phosphate ketol-isomerase (G6PI3), EC 5.3.1.9
   beta-D-glucose 6-phosphate <-> D-Fructose 6-phosphate  (cytosol)
   Genes: UMM_RS09870
   MetaNetX MNXR82946

4. Phosphofructokinase (PFK), EC 2.7.1.11
   ATP + D-Fructose 6-phosphate -> ADP + D-Fructose 1,6-bisphosphate + proton  (cytosol)
   Genes: 1158664.3.854_22.peg
   MetaNetX MNXR102507

5. Fructose-Bisphosphate Aldolase (FBA), EC 4.1.2.13
   D-Fructose 1,6-bisphosphate <-> Dihydroxyacetone phosphate + Glyceraldehyde 3-phosphate  (cytosol)
   Genes: 1158664.3.1015_5.peg
   Rhea 14732; KEGG R01068; MetaNetX MNXR99459

6. Triose-Phosphate Isomerase (TPI), EC 5.3.1.1
   Dihydroxyacetone phosphate <-> Glyceraldehyde 3-phosphate  (cytosol)
   Genes: 1158664.3.1646_45.peg
   KEGG R01015; MetaNetX MNXR104918

7. Glyceraldehyde-3-Phosphate Dehydrogenase (GAPD), EC 1.2.1.12, 1.2.1.59
   Glyceraldehyde 3-phosphate + Nicotinamide adenine dinucleotide + hydrogenphosphate <-> 3-Phospho-D-glyceroyl phosphate + proton + Nicotinamide adenine dinucleotide - reduced  (cytosol)
   Rhea 10303; KEGG R01061; MetaNetX MNXR100040

8. Phosphoglycerate Kinase (PGK), EC 2.7.2.3
   3-Phospho-D-glycerate + ATP <-> 3-Phospho-D-glyceroyl phosphate + ADP  (cytosol)
   Genes: 1158664.3.1647_30.peg
   Rhea 14804; KEGG R01512; MetaNetX MNXR102538

9. Fructose-Bisphosphatase (FBP), EC 3.1.3.11
   D-Fructose 1,6-bisphosphate + Water -> D-Fructose 6-phosphate + hydrogenphosphate  (cytosol)
   Genes: 1158664.3.1275_9.peg
   MetaNetX MNXR99465

10. Glucose-6-Phosphate Isomerase (PGI), EC 5.3.1.9
   D-Glucose 6-phosphate <-> D-Fructose 6-phosphate  (cytosol)
   Genes: 1158664.3.1259_27.peg
   MetaNetX MNXR102535

11. phosphoglucomutase (PGMT2), EC 5.4.2.2
   beta D-Glucose 1-phosphate <-> beta-D-glucose 6-phosphate  (cytosol)
   Genes: UMM_RS07255 or UMM_RS16370
   MetaNetX MNXR6562

12. Phosphoglucomutase (PGMT), EC 5.4.2.2, 5.4.2.5, 5.4.2.8
   D-Glucose 1-phosphate <-> D-Glucose 6-phosphate  (cytosol)
   KEGG R08639; MetaNetX MNXR102548

13. Salicin 6 phosphate glucohydrolase (6PHBG2), EC 3.2.1.86
   Water + Salicin 6-phosphate -> 2-(Hydroxymethyl)phenol + beta-D-glucose 6-phosphate  (cytosol)
   Genes: UMM_RS04945 or UMM_RS13815 or UMM_RS05045 or UMM_RS04950 or UMM_RS08975 or UMM_RS10480 or UMM_RS09840
   MetaNetX MNXR54928

14. Arbutin 6-phosphate glucohydrolase (AB6PGH), EC 3.2.1.86
   Arbutin 6-phosphate + Water -> D-Glucose 6-phosphate + Hydroquinone  (cytosol)
   Genes: UMM_RS04945 or UMM_RS13815 or UMM_RS04950 or UMM_RS05045 or UMM_RS08975 or UMM_RS10480 or UMM_RS09840
   MetaNetX MNXR80352

15. Arbutin 6-phosphate glucohydrolase (AB6PGH2), EC 3.2.1.86
   Arbutin 6-phosphate + Water -> beta-D-glucose 6-phosphate + Hydroquinone  (cytosol)
   Genes: UMM_RS10480 or UMM_RS09840 or UMM_RS04945 or UMM_RS13815 or UMM_RS08975 or UMM_RS04950 or UMM_RS05045
   MetaNetX MNXR79708

16. Acetyl Coenzyme A Synthetase (ACS), EC 6.2.1.1
   Acetate + ATP + Coenzyme A -> Acetyl-CoA + AMP + Diphosphate  (cytosol)
   Rhea 23179; KEGG R00235; MetaNetX MNXR95413

17. pyruvate dehydrogenase (dihydrolipoamide) reversible (PDHbr), EC 2.3.1.12
   S-Acetyldihydrolipoamide + Coenzyme A <-> Acetyl-CoA + dihydrolipoamide  (cytosol)
   Genes: UMM_RS09565
   MetaNetX MNXR55828

18. pyruvate dehydrogenase (dihydrolipoamide dehydrogenase) (PDHc), EC 1.8.1.4
   dihydrolipoamide + Nicotinamide adenine dinucleotide -> proton + lipoamide + Nicotinamide adenine dinucleotide - reduced  (cytosol)
   Genes: UMM_RS10735 or UMM_RS09570
   MetaNetX MNXR55548

19. alcohol dehydrogenase (ethanol) (ALCD2x), EC 1.1.1.1, 1.1.1.71
   Ethanol + Nicotinamide adenine dinucleotide <-> Acetaldehyde + proton + Nicotinamide adenine dinucleotide - reduced  (cytosol)
   Genes: UMM_RS10615 or UMM_RS06980
   Rhea 25293; KEGG R00754; MetaNetX MNXR95725

20. 6-phospho-beta-glucosidase (BGLA1), EC 3.2.1.86
   6-Phospho-beta-D-glucosyl-(1,4)-D-glucose + Water -> D-Glucose 6-phosphate + D-glucose  (cytosol)
   Genes: UMM_RS09840 or UMM_RS10480 or UMM_RS05045 or UMM_RS04950 or UMM_RS08975 or UMM_RS13815 or UMM_RS04945
   MetaNetX MNXR93692

21. aldose 1-epimerase (glucose), reversible (GALM1r), EC 5.1.3.3
   beta D-glucose <-> D-glucose  (cytosol)
   Genes: UMM_RS07250
   MetaNetX MNXR93728

22. Hexokinase (D-Glucose:ATP) (HEX1), EC 2.7.1.1, 2.7.1.2
   ATP + D-glucose -> ADP + D-Glucose 6-phosphate + proton  (cytosol)
   Genes: UMM_RS14705
   Rhea 17828; KEGG R00299; MetaNetX MNXR100612

23. Enolase (ENO), EC 4.2.1.11
   D-Glycerate 2-phosphate <-> Water + Phosphoenolpyruvate  (cytosol)
   Genes: 1158664.3.1645_3.peg
   Rhea 10167; KEGG R00658; MetaNetX MNXR97932

24. Pyruvate Kinase (PYK), EC 2.7.1.40
   ADP + proton + Phosphoenolpyruvate -> ATP + Pyruvate  (cytosol)
   Genes: 1158664.3.855_36.peg
   Rhea 18160; KEGG R00200; MetaNetX MNXR103371

25. L-Lactate Dehydrogenase (LDH_L), EC 1.1.1.27
   L-lactate + Nicotinamide adenine dinucleotide <-> proton + Nicotinamide adenine dinucleotide - reduced + Pyruvate  (cytosol)
   Genes: UMM_RS05755 or UMM_RS04670
   Rhea 23447; KEGG R00703; MetaNetX MNXR101040

26. Pyruvate,phosphate dikinase. (PPDK), EC 2.7.9.1
   ATP + hydrogenphosphate + Pyruvate -> AMP + proton + Phosphoenolpyruvate + Diphosphate  (cytosol)
   Genes: UMM_RS07620
   MetaNetX MNXR4389

27. fructose-1-phosphate kinase (FRUK), EC 2.7.1.56
   ATP + D-Fructose 1-phosphate -> ADP + D-Fructose 1,6-bisphosphate + proton  (cytosol)
   Genes: (UMM_RS11430 or UMM_RS06030) and (UMM_RS06150 or UMM_RS06030)
   MetaNetX MNXR2301

28. ATPD-glucose 6-phosphotransferase (HEXb), EC 2.7.1.1
   ATP + beta D-glucose -> ADP + beta-D-glucose 6-phosphate + proton  (cytosol)
   Genes: UMM_RS14705
   MetaNetX MNXR5673

29. Phosphofructokinase (PFK_2), EC 2.7.1.11
   ATP + D-Tagatose 6-phosphate -> ADP + proton + D-Tagatose 1,6-biphosphate  (cytosol)
   Genes: ((UMM_RS06150 or UMM_RS06030) and (UMM_RS06030 or UMM_RS11430)) or UMM_RS07720
   MetaNetX MNXR4173

30. Phosphoglycerate Mutase (PGM), EC 5.4.2.1, 5.4.2.11, 5.4.2.12
   D-Glycerate 2-phosphate <-> 3-Phospho-D-glycerate  (cytosol)
   Genes: 1158664.3.224_33.peg
   Rhea 15904; KEGG R01518; MetaNetX MNXR102547

Genes: UMM_RS09840, UMM_RS10480, UMM_RS05045, UMM_RS04950, UMM_RS08975, UMM_RS04945, UMM_RS13815, UMM_RS10615, UMM_RS06980, 1158664.3.1645_3.peg, 1158664.3.1015_5.peg, 1158664.3.1275_9.peg, UMM_RS11430, UMM_RS06030, UMM_RS06150, UMM_RS09870, UMM_RS07250, UMM_RS14705, UMM_RS05755, UMM_RS04670, UMM_RS09565, UMM_RS10735, UMM_RS09570, 1158664.3.854_22.peg, UMM_RS07720, 1158664.3.1259_27.peg, 1158664.3.1647_30.peg, 1158664.3.224_33.peg, UMM_RS07255, UMM_RS16370, UMM_RS07620, 1158664.3.855_36.peg, 1158664.3.1646_45.peg